AGORA2 Helicobacter pylori Hp H 45: Tetrahydrobiopterin metabolism
Organism: Helicobacter pylori Hp H 45
3 reactions and 3 genes.
Reactions are grouped by the subsystem they have in other AGORA2 strains.

1. 6, 7-Dihydropteridine Reductase, EC 1.5.1.34
   6,7-dihydrobiopterin + proton + Nicotinamide adenine dinucleotide - reduced -> Nicotinamide adenine dinucleotide + 5,6,7,8-tetrahydrobiopterin  (cytoplasm)
   Genes: AYS09_RS04930 or AYS09_RS03380

2. GTP Cyclohydrolase I, EC 3.5.4.16
   GTP + Water -> 7,8-dihydroneopterin 3-triphosphate(4-) + Formate + proton  (cytoplasm)
   Genes: 992050.3.984_1.peg

3. NADPH:6, 7-Dihydropteridine Oxidoreductase Ec:1.5.1.34
   6,7-dihydrobiopterin + proton + Nicotinamide adenine dinucleotide phosphate - reduced -> Nicotinamide adenine dinucleotide phosphate + 5,6,7,8-tetrahydrobiopterin  (cytoplasm)
   Genes: AYS09_RS04930 or AYS09_RS03380